One subsystem of Lactobacillus crispatus 214-1 (Tjmoutinho/Lactobacillus), a genome-scale metabolic model of Lactobacillus crispatus: 9 reactions and 6 genes.
The model file names no subsystems; reactions are grouped by the subsystem or pathway that their identifiers have in BiGG, VMH, KEGG or MetaCyc, so a group may be only a fragment of its pathway.

1. ATP:pantothenate 4'-phosphotransferase, EC 2.7.1.33
   ATP + PAN <=> ADP + H+ + 4-phosphopantothenate  (cytosol)
   Genes: (679188_._3_._peg_._1325 or 679188_._3_._peg_._1419) or (679188_._3_._peg_._1325 or 679188_._3_._peg_._1419)

2. (R)-4'-Phosphopantothenate:L-cysteine ligase, EC 6.3.2.5
   CTP + L-Cysteine + 4-phosphopantothenate => PPi + CMP + 2 H+ + (R)-4'-Phosphopantothenoyl-L-cysteine  (cytosol)
   Genes: 679188_._3_._peg_._1250

3. ATP:pantothenate 4'-phosphotransferase, EC 2.7.1.33
   ATP + N-Pantothenoylcysteine <=> ADP + H+ + (R)-4'-Phosphopantothenoyl-L-cysteine  (cytosol)
   Genes: 679188_._3_._peg_._1325 or 679188_._3_._peg_._1419

4. N-[(R)-4'-Phosphopantothenoyl]-L-cysteine carboxy-lyase, EC 4.1.1.36
   H+ + (R)-4'-Phosphopantothenoyl-L-cysteine => CO2 + Phosphopantetheine  (cytosol)
   Genes: 679188_._3_._peg_._1250 and 679188_._3_._peg_._1250

5. ATP:pantetheine-4'-phosphate adenylyltransferase, EC 2.7.7.3
   ATP + Phosphopantetheine <=> PPi + Dephospho-CoA  (cytosol)
   Genes: 679188_._3_._peg_._1190 or 679188_._3_._peg_._1421

6. ATP:dephospho-CoA 3'-phosphotransferase, EC 2.7.1.24
   ATP + Dephospho-CoA => ADP + CoA + H+  (cytosol)
   Genes: 679188_._3_._peg_._1631

7. ATP:pantothenate 4'-phosphotransferase, EC 2.7.1.33, 2.7.1.34
   ATP + Pantetheine <=> ADP + H+ + Phosphopantetheine  (cytosol)
   Genes: 679188_._3_._peg_._1325 or 679188_._3_._peg_._1419

8. [Acyl-carrier-protein] 4'-pantetheine-phosphohydrolase, EC 3.1.4.14
   2 H+ + Phosphopantetheine + apo-ACP => H2O + ACP  (cytosol)

9. (R)-4'-Phosphopantothenate:L-cysteine ligase, EC 6.3.2.5, 6.3.2.51
   ATP + L-Cysteine + 4-phosphopantothenate => PPi + AMP + 2 H+ + (R)-4'-Phosphopantothenoyl-L-cysteine  (cytosol)
   Genes: 679188_._3_._peg_._1250

Subsystem: Pantothenate and CoA biosynthesis